BL7 (wtscott31/megasphaera-mjr8396c-gem): nicotine degradation I (pyridine pathway)
Organism: an organism or community that the file does not name
6 reactions and 5 genes.

1. 2-Oxoglutaramate amidohydrolase (rxn00200_c0), EC 3.5.1.3, 3.5.1.111
   H2O + 2-Oxoglutaramate => NH3 + 2-Oxoglutarate  (cytosol)
   Genes: APHX01000007_1_3
   KEGG R00269; MetaNetX MNXR105306

2. beta-alanine:2-oxoglutarate aminotransferase (rxn00657_c0), EC 2.6.1.120
   2-Oxoglutarate + beta-Alanine <=> L-Glutamate + 3-Oxopropanoate  (cytosol)
   Genes: APHX01000042_1_31 or APHX01000052_1_11
   KEGG R00908; MetaNetX MNXR95862

3. 4-Aminobutanoate:2-oxoglutarate aminotransferase (rxn01204_c0), EC 2.6.1.19
   2-Oxoglutarate + GABA <=> L-Glutamate + 4-Oxobutanoate  (cytosol)
   Genes: APHX01000042_1_31
   KEGG R01648; MetaNetX MNXR95186

4. Succinate-semialdehyde:NADP+ oxidoreductase (rxn00509_c0), EC 1.2.1.79
   H2O + NADP + 4-Oxobutanoate => 2 H+ + NADPH + Succinate  (cytosol)
   Genes: APHX01000023_1_130 or APHX01000023_1_75
   KEGG R00714; MetaNetX MNXR104541

5. 2-Oxosuccinamate amidohydrolase (rxn00254_c0), EC 3.5.1.3, 3.5.1.111
   H2O + 2-Oxosuccinamate => NH3 + Oxaloacetate  (cytosol)
   Genes: APHX01000007_1_3
   KEGG R00348; MetaNetX MNXR106485

6. Monoamide of a dicarboxylic acid amidohydrolase (rxn06489_c0), EC 3.5.1.3, 3.5.1.111
   H2O + Monoamide of a dicarboxylic acid <=> NH3 + Dicarboxylate  (cytosol)
   Genes: APHX01000007_1_3

Genes: APHX01000007_1_3, APHX01000023_1_130, APHX01000023_1_75, APHX01000042_1_31, APHX01000052_1_11